Cardiolipin Biosynthesis CL(14:0/16:0/20:0/24:0) (PW201541)

Organism: Homo sapiens
Category: Metabolic

Summary:
Cardiolipin (CL) is an important component of the inner mitochondrial membrane where it constitutes about 20% of the total lipid composition. It is essential for the optimal function of numerous enzymes that are involved in mitochondrial energy metabolism (Wikipedia). Cardiolipin biosynthesis occurs mainly in the mitochondria, but there also exists an alternative synthesis route for CDP-diacylglycerol that takes place in the endoplasmic reticulum. This second route may supplement this pathway. All membrane-localized enzymes are coloured dark green in the image. First, dihydroxyacetone phosphate (or glycerone phosphate) from glycolysis is used by the cytosolic enzyme glycerol-3-phosphate dehydrogenase [NAD(+)] to synthesize sn-glycerol 3-phosphate. Second, the mitochondrial outer membrane enzyme glycerol-3-phosphate acyltransferase esterifies an acyl-group to the sn-1 position of sn-glycerol 3-phosphate to form 1-acyl-sn-glycerol 3-phosphate (lysophosphatidic acid or LPA). Third, the enzyme 1-acyl-sn-glycerol-3-phosphate acyltransferase converts LPA into phosphatidic acid (PA or 1,2-diacyl-sn-glycerol 3-phosphate) by esterifying an acyl-group to the sn-2 position of the glycerol backbone. PA is then transferred to the inner mitochondrial membrane to continue cardiolipin synthesis. Fourth, magnesium-dependent phosphatidate cytidylyltransferase catalyzes the conversion of PA into CDP-diacylglycerol. Fifth, CDP-diacylglycerol--glycerol-3-phosphate 3-phosphatidyltransferase synthesizes phosphatidylglycerophosphate (PGP). Sixth, phosphatidylglycerophosphatase and protein-tyrosine phosphatase dephosphorylates PGP to form phosphatidylglycerol (PG). Last, cardiolipin synthase catalyzes the synthesis of cardiolipin by transferring a phosphatidyl group from a second CDP-diacylglycerol to PG. It requires a divalent metal cation cofactor.

Proteins:
Glycerol-3-phosphate dehydrogenase [NAD(+)], cytoplasmic (GPD1, P21695); 1-Acyl-sn-glycerol-3-phosphate acyltransferase epsilon (AGPAT5, Q9NUQ2); Phosphatidate cytidylyltransferase 2 (CDS2, O95674); CDP-diacylglycerol--glycerol-3-phosphate 3-phosphatidyltransferase, mitochondrial (PGS1, Q32NB8); Phosphatidylglycerophosphatase and protein-tyrosine phosphatase 1 (PTPMT1, Q8WUK0); Cardiolipin synthase (CRLS1, Q9UJA2); Glycerol-3-phosphate acyltransferase

Genes in the diagram:
GPAM

Metabolites:
CDP-DG(14:0/16:0); CDP-DG(20:0/24:0); Coenzyme A; Cytidine monophosphate; Cytidine triphosphate; Dihydroxyacetone phosphate; Glycerol 3-phosphate; Hydrogen Ion; LysoPA(14:0/0:0); NAD; NADH; PA(14:0/16:0); PG(16:0/16:0); PGP(14:0/16:0); Phosphate; Pyrophosphate; Tetradecanoyl-CoA ; Water

Reactions among these elements:
1. Dihydroxyacetone phosphate + NADH => Glycerol 3-phosphate + NAD; catalysed by Glycerol-3-phosphate dehydrogenase [NAD(+)], cytoplasmic (GPD1)
2. CDP-DG(14:0/16:0) + Glycerol 3-phosphate => PGP(14:0/16:0) + Cytidine monophosphate; catalysed by CDP-diacylglycerol--glycerol-3-phosphate 3-phosphatidyltransferase, mitochondrial
3. Tetradecanoyl-CoA  + Glycerol 3-phosphate => Coenzyme A + LysoPA(14:0/0:0); catalysed by Glycerol-3-phosphate acyltransferase (GPAM), glycerol-3-phosphate acyltransferase

References:
PMID 16678169, PMID 21173190, PMID 22409430, PMID 16460752